Galactose metabolism - Rhodococcus sp. DMU1
KEGG pathway rhdm00052
Organism: Rhodococcus sp. DMU1 (Prokaryotes > Bacteria > Actinomycetota > Rhodococcus)
Projected from a reference pathway through KEGG orthologs, so not all of it need apply to this organism.
Only part of this genome's gene assignments is listed here.
Class: Metabolism > Carbohydrate metabolism

[Reactions]
  alpha-D-Galactose => alpha-D-Galactose 1-phosphate. ATP + alpha-D-Galactose <=> ADP + alpha-D-Galactose 1-phosphate (R01092, EC 2.7.1.6). Catalysed by galactokinase: galK (HFP48_21130).
  alpha-D-Glucose <=> alpha-D-Glucose 6-phosphate. ATP + alpha-D-Glucose <=> ADP + alpha-D-Glucose 6-phosphate (R01786, EC 2.7.1.2). Catalysed by glucokinase: HFP48_23175.

[Modules complete in this genome]
  UDP-Gal biosynthesis, Gal => UDP-Gal (M00554)
